SRR9206179.asm1 (Gibbons-Lab/2021_microbiome_course_data): Alternate Carbon and Nitrogen source, Amines and Polyamines Metabolism
Organism: an organism or community that the file does not name
6 reactions and 1 gene.
The model file names no subsystems; reactions are grouped by the subsystem or pathway that their identifiers have in BiGG, VMH, KEGG or MetaCyc, so a group may be only a fragment of its pathway.

reaction | equation | compartment | EC | gene rule | PMID
BETALDHy: Betaine-aldehyde dehydrogenase | Betaine aldehyde + H2O + NADP+ => Glycine betaine + 2 H+ + NADPH | cytosol | 1.2.1.8 | - | -
CHOLSH: CHOLINE-SULFATASE-RXN | Choline sulfate + H2O => Choline + H+ + Sulfate | cytosol | 3.1.6.6 | k141_85_91 | -
CRNDH: Carnitine 3 dehydrogenase | L-Carnitine + NAD+ => 3 dehydrocarnitine + H+ + NADH | cytosol | - | - | -
OCOAT4: 3 oxoacid CoA transferase  Succinyl CoA dehydrocarnitine | 3 dehydrocarnitine + Succinyl-CoA => 3 dehydrocarnitine coenzyme A + Succinate | cytosol | - | - | -
GLYBACT1r: Glycine betaine CoA C acetyltransferase | CoA + 3 dehydrocarnitine coenzyme A <=> Acetyl-CoA + Glycine betaine coenzyme A | cytosol | - | - | -
GLYBCOAT: Glycine betaine CoA thioesterase | Glycine betaine coenzyme A + H2O => CoA + Glycine betaine + H+ | cytosol | - | - | -